Campylobacter_jejuni_subsp__jejuni_M129_SEED_model (emmamglass/reconstructor): Phenylalanine, tyrosine and tryptophan biosynthesis
Organism: Campylobacter jejuni
17 reactions and 18 genes.
The model file names no subsystems; reactions are grouped by the subsystem or pathway that their identifiers have in BiGG, VMH, KEGG or MetaCyc, so a group may be only a fragment of its pathway.

1. ATP:shikimate 3-phosphotransferase, EC 2.7.1.71
   ATP + Shikimate <-> ADP + H+ + 3-phosphoshikimate  (cytosol_0)
   Genes: fig|1349827.3.peg.373

2. Shikimate NADP plus 3 oxidoreductase, EC 1.1.1.25, 1.1.1.282
   NADP + Shikimate <-> NADPH + H+ + 3-Dehydroshikimate  (cytosol_0)
   Genes: fig|1349827.3.peg.391

3. 5 O 1 Carboxyvinyl 3 phosphoshikimate phosphate lyase chorismate forming, EC 4.2.3.5
   5-O--1-Carboxyvinyl-3-phosphoshikimate -> Phosphate + Chorismate  (cytosol_0)
   Genes: fig|1349827.3.peg.1731

4. Chorismate pyruvate-lyase (amino-accepting), EC 4.1.3.27
   L-Glutamine + Chorismate -> Pyruvate + L-Glutamate + H+ + Anthranilate  (cytosol_0)
   Genes: fig|1349827.3.peg.333 and fig|1349827.3.peg.332

5. N 5 Phospho D ribosylanthranilate pyrophosphate phosphoribosyl transferase, EC 2.4.2.18
   Anthranilate + PRPP -> PPi + H+ + N-5-phosphoribosyl-anthranilate  (cytosol_0)
   Genes: fig|1349827.3.peg.333

6. N-(5-Phospho-beta-D-ribosyl)anthranilate ketol-isomerase, EC 5.3.1.24
   N-5-phosphoribosyl-anthranilate <-> 1-(2-carboxyphenylamino)-1-deoxyribulose 5-phosphate  (cytosol_0)
   Genes: fig|1349827.3.peg.334 or (fig|1349827.3.peg.1525 or fig|1349827.3.peg.1201)

7. 1 2 Carboxyphenylamino 1 deoxy D ribulose 5 phosphate carboxy lyasecyclizing, EC 4.1.1.48
   H+ + 1-(2-carboxyphenylamino)-1-deoxyribulose 5-phosphate -> H2O + CO2 + Indoleglycerol phosphate  (cytosol_0)
   Genes: fig|1349827.3.peg.473

8. 1S 2R 1 C indol 3 ylglycerol 3 phosphate D glyceraldehyde 3 phosphate lyase, EC 4.1.2.8, 4.2.1.20
   Indoleglycerol phosphate <-> Glyceraldehyde3-phosphate + indol  (cytosol_0)
   Genes: (fig|1349827.3.peg.335 and fig|1349827.3.peg.336) or fig|1349827.3.peg.960

9. L serine hydro lyase adding indole L tryptophan forming, EC 4.2.1.122, 4.2.1.20
   L-Serine + indol -> H2O + L-Tryptophan  (cytosol_0)
   Genes: (fig|1349827.3.peg.335 and fig|1349827.3.peg.336) or fig|1349827.3.peg.960

10. chorismate pyruvate lyase amino accepting anthranilate forming, EC 4.1.3.27
   NH3 + Chorismate -> H2O + Pyruvate + H+ + Anthranilate  (cytosol_0)
   Genes: fig|1349827.3.peg.332 and fig|1349827.3.peg.333

11. L arogenate 2 oxoglutarate aminotransferase, EC 2.6.1.57, 2.6.1.78
   Oxaloacetate + Pretyrosine <-> L-Aspartate + Prephenate  (cytosol_0)
   Genes: fig|1349827.3.peg.303

12. Prephenate:NAD+ oxidoreductase(decarboxylating), EC 1.3.1.12
   NAD + Prephenate -> NADH + CO2 + p-hydroxyphenylpyruvate  (cytosol_0)
   Genes: fig|1349827.3.peg.125

13. Prephenate:NADP+ oxidoreductase(decarboxylating), EC 1.3.1.13
   NADP + Prephenate -> NADPH + CO2 + p-hydroxyphenylpyruvate  (cytosol_0)
   Genes: fig|1349827.3.peg.125

14. prephenate hydro lyase decarboxylating phenylpyruvate forming, EC 4.2.1.51, 4.2.1.91
   H+ + Prephenate -> H2O + CO2 + Phenylpyruvate  (cytosol_0)
   Genes: fig|1349827.3.peg.302

15. Phosphoenolpyruvate D erythrose 4 phosphate C 1 carboxyvinyltransferase phosphate hydrolysing 2 carboxy 2 oxoethyl forming, EC 2.5.1.54, 4.1.2.15
   H2O + Phosphoenolpyruvate + D-Erythrose4-phosphate -> Phosphate + DAHP  (cytosol_0)
   Genes: unknown genes and fig|1349827.3.peg.691

16. 2 Dehydro 3 deoxy D arabino heptonate 7 phosphate phosphate lyase cyclyzing, EC 4.2.3.4
   DAHP -> Phosphate + 5-Dehydroquinate  (cytosol_0)
   Genes: fig|1349827.3.peg.973

17. 3-Dehydroquinate hydro-lyase, EC 4.2.1.10
   5-Dehydroquinate -> H2O + 3-Dehydroshikimate  (cytosol_0)
   Genes: fig|1349827.3.peg.64

Genes: fig|1349827.3.peg.335, fig|1349827.3.peg.336, fig|1349827.3.peg.960, fig|1349827.3.peg.373, fig|1349827.3.peg.125, fig|1349827.3.peg.973, fig|1349827.3.peg.333, fig|1349827.3.peg.332, fig|1349827.3.peg.391, fig|1349827.3.peg.302, fig|1349827.3.peg.1731, fig|1349827.3.peg.303, fig|1349827.3.peg.334, fig|1349827.3.peg.1525, fig|1349827.3.peg.1201, fig|1349827.3.peg.64, fig|1349827.3.peg.691, fig|1349827.3.peg.473